Galactose metabolism in Bacillus cereus m1293
Subsystem of AGORA2 Bacillus cereus m1293, a genome-scale metabolic model of Bacillus cereus m1293, version 2.01. It holds 9 reactions and 23 genes.

reaction | equation | compartment | EC | gene rule | PMID
DDPGALA: 2-dehydro-3-deoxy-6-phosphogalactonate aldolase | 2-Dehydro-3-deoxy-D-galactonate 6-phosphate <-> Glyceraldehyde 3-phosphate + Pyruvate | cytosol | 4.1.2.21 | WP_000532258.1 or WP_000358059.1 or BCERE0001_RS00330 | -
TGBPA: Tagatose-bisphosphate aldolase | D-Tagatose 1,6-biphosphate <-> Dihydroxyacetone phosphate + Glyceraldehyde 3-phosphate | cytosol | 4.1.2.40 | BCERE0001_RS26775 | -
GAL6PI: galactose-6-phosphate isomerase | 6-Phospho-D-galactose <-> D-Tagatose 6-phosphate | cytosol | 5.3.1.26 | BCERE0001_RS26760 or BCERE0001_RS26765 | -
GALT: Galactose-1-Phosphate Uridylyltransferase | D-galactopyranose 1-phosphate + H+ + UTP <-> Diphosphate + UDP-D-galactose(2-) | cytosol | 2.7.7.10, 2.7.7.64 | BCERE0001_RS01115 | -
UDPG4E: UDPglucose 4-Epimerase | UDPglucose <-> UDP-D-galactose(2-) | cytosol | 5.1.3.2 | BCERE0001_RS25605 or WP_033687846.1 or BCERE0001_RS25040 or BCERE0001_RS14955 or BCERE0001_RS01390 or BCERE0001_RS25085 or WP_001230823.1 or WP_000723139.1 or BCERE0001_RS05605 | -
GALU: UTP-Glucose-1-Phosphate Uridylyltransferase | D-Glucose 1-phosphate + H+ + UTP <-> Diphosphate + UDPglucose | cytosol | 2.7.7.9 | WP_002163486.1 or BCERE0001_RS25105 or BCERE0001_RS23870 or WP_000757770.1 | -
KLGH: 3-Ketolactose galactohydrolase | 3-Ketolactose + H2O <-> 3-Keto-beta-D-galactose + beta D-glucose | cytosol | - | BCERE0001_RS27015 or BCERE0001_RS01385 | -
LACZ: b-galactosidase | H2O + Lactose -> D-Galactose + D-glucose | cytosol | 3.2.1.23 | (BCERE0001_RS27015 or BCERE0001_RS01385) or (BCERE0001_RS01385 or BCERE0001_RS27015) | -
LHAH: 1,4-Lactone hydroxyacylhydrolase | 1,4-Lactone + H2O <-> 4-Hydroxyacid + H+ | cytosol | - | WP_001254065.1 | -